EMBL GEMs Lactobacillus apis Hma11: genome-scale metabolic model of Lactobacillus apis Hma11
Built automatically with CarveMe from the RefSeq genome (Machado et al. 2018, PMID 30192979).

The model has 844 reactions, 658 metabolites and 281 genes. Metabolites by compartment: cytosol 421, extracellular space 137, periplasm 100.
The model file names no subsystems; reactions are grouped by the subsystem or pathway that their identifiers have in BiGG, VMH, KEGG or MetaCyc, so a group may be only a fragment of its pathway.

Subsystems (reactions, genes):
- Exchange and demand reactions: 136, 0
- Transport: 69, 56
- Nucleotide Salvage Pathway: 68, 28
- Transport, Inner Membrane: 58, 21
- Alternate Carbon Metabolism: 42, 30
- Cell Envelope Biosynthesis: 41, 17
- Transport, Outer Membrane Porin: 39, 1
- Transport, extracellular: 38, 11
- Cofactor and Prosthetic Group Biosynthesis: 37, 22
- Glycerophospholipid metabolism: 28, 3
- Membrane Lipid Metabolism: 26, 1
- Inorganic Ion Transport and Metabolism: 21, 8
- Purine and Pyrimidine Biosynthesis: 18, 13
- Glycolysis / Gluconeogenesis: 17, 18
- Pentose phosphate pathway: 11, 7
- Arginine and proline metabolism: 10, 5
- Methionine Metabolism: 10, 4
- Valine, leucine, and isoleucine metabolism: 9, 1
- Threonine and Lysine Metabolism: 9, 7
- Amino acids and related molecules: 8, 5
- Alanine and Aspartate Metabolism: 7, 8
- Carbohydrates and related molecules: 7, 5
- Transport, Outer Membrane: 6, 1
- Nucleotides and nucleic acids: 6, 2
- Sterol Biosynthesis: 6, 3
- Reactions with no subsystem: 6, 4
- Pyruvate metabolism: 5, 5
- Tyrosine, Tryptophan, and Phenylalanine Metabolism: 5, 1
- Folate Metabolism: 5, 3
- Tyrosine metabolism: 4, 0
- Cysteine Metabolism: 4, 4
- Oxidative Phosphorylation: 4, 4
- Pyrimidine metabolism: 4, 2
- Citric Acid Cycle: 4, 2
- Vitamins and Cofactor Biosynthesis: 4, 1
- Nucleotide Metabolism: 3, 3
- Butanoate metabolism: 3, 1
- Glycine and Serine Metabolism: 3, 0
- Murein Biosynthesis: 3, 3
- Anaplerotic Reactions: 3, 2
- Galactose metabolism: 2, 1
- Murein Recycling: 2, 0
- Glycerolipid metabolism: 2, 2
- Methylglyoxal Metabolism: 2, 2
- Aromatic Compound degradation: 2, 0
- Lipid & Cell Wall Metabolism: 2, 1
- Purine metabolism: 2, 1
- Fatty Acid Metabolism: 2, 0
- Polyprenyl Metabolism: 2, 1
- Energy Metabolism: 2, 0
- NAD Metabolism: 2, 2
- Biomass and maintenance functions: 2, 3
- Aromatic Compounds Degradation, B Ketoadipate pathway: 1, 0
- Benzoate degradation: 1, 1
- Urea cycle and metabolism of amino groups: 1, 0
- Pyruvate Met: 1, 1
- Nucleotides: 1, 1
- IMP Biosynthesis: 1, 0
- Stickland Reaction: 1, 0
- beta-Alanine metabolism: 1, 0
- Sulfur metabolism: 1, 0
- Starch and sucrose metabolism: 1, 1
- Alternate Carbon and Nitrogen source, Amines and Polyamines Metabolism: 1, 0
- Secondary transporters: 1, 0
- Fructose and mannose metabolism: 1, 1
- Phosphate and sulfur: 1, 0
- Membrane bioenergetics: 1, 1
- Glutamate metabolism: 1, 1
- Glyoxylate and dicarboxylate metabolism: 1, 1
- Inositol Metabolism: 1, 0
- Nicotinate and nicotinamide metabolism: 1, 1
- Nitrogen metabolism: 1, 0
- Amino Acid Metabolism: 1, 0
- Histidine metabolism: 1, 1
- Raffinose Metabolism: 1, 1
- Alternate Carbon source: 1, 1
- Pentose and glucuronate interconversions: 1, 0
- Alanine, aspartate and glutamate metabolism: 1, 0
- FUM transport: 1, 1
- SUC transport: 1, 0
- ATP-driven transport: 1, 5
- Nucleotide interconversion: 1, 0
- Thiamine metabolism: 1, 0
- Tryptophan metabolism: 1, 2
- Aminosugar metabolism: 1, 1

Biomass reaction Biomass reaction: 0.000215957 10-Formyltetrahydrofolate + 0.497466 L-Alanine + 0.000215957 S-Adenosyl-L-methionine + 0.286451 L-Arginine + 0.233442 L-Asparagine + 0.233442 L-Aspartate + 52.4155 ATP + 0.00504062 Calcium + 0.00504062 Chloride + 0.000557809 Coenzyme A + 9.68419e-05 Co2+ + 0.129292 CTP + 0.000686609 Cu2+ + 0.0886878 L-Cysteine + 0.0253397 DATP + 0.0261638 DCTP + 0.0261638 DGTP + 0.0253397 DTTP + 0.000215957 Flavin adenine dinucleotide oxidized + 0.00650293 Fe2+ + 0.00756142 Fe3+ + 0.254849 L-Glutamine + 0.254849 L-Glutamate + 0.59329 Glycine + 0.208303 GTP + 47.0666 H2O + 0.0917461 L-Histidine + 0.281354 L-Isoleucine + 0.189029 Potassium + 0.436303 L-Leucine + 0.332324 L-Lysine + 0.148832 L-Methionine + 0.00840103 Magnesium + 0.000215957 5,10-Methylenetetrahydrofolate + 0.000669178 Mn2+ + 9.68419e-05 Menaquinol 8 + 0.00177318 Nicotinamide adenine dinucleotide + 0.000432883 Nicotinamide adenine dinucleotide phosphate + 0.179414 L-Phenylalanine + 0.214074 L-Proline + 0.000215957 Pyridoxal 5'-phosphate + 0.000215957 Riboflavin + 0.208977 L-Serine + 0.004201 Sulfate + 0.000215957 5,6,7,8-Tetrahydrofolate + 0.000215957 Thiamine diphosphate + 0.245675 L-Threonine + 0.0550478 L-Tryptophan + 0.133541 L-Tyrosine + 0.0968419 Undecaprenyl-diphospho-N-acetylmuramoyl-(N-acetylglucosamine)-L-ala-D-glu-meso-2,6-diaminopimeloyl-D-ala-D-ala + 0.139553 UTP + 0.409798 L-Valine + 0.000330231 Zinc => 52.2462 ADP + 52.2462 H+ + 52.242 Phosphate + 0.749462 Diphosphate